Path2Models BMID000000141751: Nitrogen metabolism
Organism: Propionibacterium acnes (strain SK137)
18 reactions and 22 genes.
The model assigns no subsystems; reactions are grouped by the KEGG pathway of their KEGG reaction, so a group may be only a fragment of its pathway. Arrows are two-way because the pipeline did not curate directions.

reaction | equation | compartment | EC | gene rule | PMID
L-Glutamate:ammonia ligase (ADP-forming) | H(+) + L-glutamine zwitterion + ADP + phosphate <-> NH4(+) + ATP + L-glutamate | intracellular | 6.3.1.2 | HMPREF0675_3731 or HMPREF0675_3740 or MetaCyc_GHRZ_723_MONOMER or MetaCyc_GHRZ_731_MONOMER | -
L-Glutamate:NADP+ oxidoreductase (transaminating) | H(+) + 2-oxoglutarate + L-glutamine zwitterion + NADPH <-> NADP(+) + 2 L-glutamate | intracellular | 1.4.1.13 | HMPREF0675_4196 or HMPREF0675_4197 or HMPREF0675_4368 or HMPREF0675_4580 or MetaCyc_GHRZ_1186_MONOMER or MetaCyc_GHRZ_1187_MONOMER | -
L-glutamate:NAD+ oxidoreductase (transaminating) | H(+) + NADH(2-) + 2-oxoglutarate + L-glutamine zwitterion <-> NAD(+) + 2 L-glutamate | intracellular | 1.4.1.14 | HMPREF0675_4196 or HMPREF0675_4197 or HMPREF0675_4368 or HMPREF0675_4580 | -
L-glutamate:NAD+ oxidoreductase (deaminating) | H2O + NAD(+) + L-glutamate <-> H(+) + NADH(2-) + NH4(+) + 2-oxoglutarate | intracellular | 1.4.1.2, 1.4.1.3, 1.4.1.4 | HMPREF0675_4368 or HMPREF0675_4580 or HMPREF0675_4196 or HMPREF0675_4197 or MetaCyc_GHRZ_1358_MONOMER | -
L-Glutamate:NADP+ oxidoreductase (deaminating) | H2O + NADP(+) + L-glutamate <-> H(+) + NH4(+) + 2-oxoglutarate + NADPH | intracellular | 1.4.1.13, 1.4.1.2, 1.4.1.3, 1.4.1.4 | HMPREF0675_4580 or HMPREF0675_4196 or HMPREF0675_4197 or HMPREF0675_4368 or MetaCyc_GHRZ_1186_MONOMER or MetaCyc_GHRZ_1187_MONOMER or MetaCyc_GHRZ_1567_MONOMER | -
Carbon-dioxide:ammonia ligase (ADP-forming,carbamate-phosphorylating) | 3 H(+) + carbamoyl phosphate(2-) + 2 ADP + phosphate <-> CO(2) + NH4(+) + H2O + 2 ATP | intracellular | 6.3.4.16 | HMPREF0675_3646 | -
R09809 | H2O + dinitrogen oxide <-> NH4(+) + nitric oxide | intracellular | 1.7.1.14 | HMPREF0675_5039 | -
nitric-oxide:ferricytochrome-c oxidoreductase | H2O + nitric oxide + ferricytochrome c <-> H(+) + nitrite + ferrocytochrome c | intracellular | 1.7.2.1 | HMPREF0675_3095 | -
nitrous-oxide:ferricytochrome-c oxidoreductase | H2O + 2 ferricytochrome c + dinitrogen oxide <-> 2 H(+) + 2 nitric oxide + 2 ferrocytochrome c | intracellular | 1.7.2.5 | HMPREF0675_5039 | -
nitric-oxide:oxidized azurin oxidoreductase | H2O + nitric oxide + an oxidized azurin <-> H(+) + nitrite + a reduced azurin | intracellular | 1.7.2.1 | HMPREF0675_3095 | -
nitrite:acceptor oxidoreductase | nitrite + H2O + an oxidized electron acceptor <-> nitrate + AH2 | intracellular | 1.7.99.4 | HMPREF0675_3554 or HMPREF0675_3555 or HMPREF0675_3556 or HMPREF0675_3557 or MetaCyc_GHRZ_550_MONOMER or MetaCyc_GHRZ_552_MONOMER or MetaCyc_GHRZ_553_MONOMER | -
nitrite:ferredoxin oxidoreductase | nitrite + 2 oxidized ferredoxin + H2O <-> 2 reduced ferredoxin + nitrate | intracellular | 1.7.7.2 | HMPREF0675_3554 or HMPREF0675_3555 or HMPREF0675_3556 or HMPREF0675_3557 | -
nitrite:NAD+ oxidoreductase | H(+) + NADH(2-) + nitrate <-> nitrite + H2O + NAD(+) | intracellular | 1.17.3.2, 1.7.1.1, 1.7.1.2 | HMPREF0675_3554 or HMPREF0675_3555 or HMPREF0675_3556 or HMPREF0675_3557 | -
nitrous-oxide:NAD+ oxidoreductase | H2O + dinitrogen oxide + NAD(+) <-> H(+) + NADH(2-) + 2 nitric oxide | intracellular | 1.7.1.14, 1.7.2.5, 1.7.99.7 | HMPREF0675_5039 | -
nitrous-oxide:NADP+ oxidoreductase | H2O + NADP(+) + dinitrogen oxide <-> H(+) + 2 nitric oxide + NADPH | intracellular | 1.7.1.14, 1.7.2.5 | HMPREF0675_5039 | -
R09808 | dinitrogen oxide + dinitrogen <-> hydrogen azide + nitric oxide | intracellular | 1.7.1.14 | HMPREF0675_5039 | -
nitrite:NADP+ oxidoreductase | H(+) + nitrate + NADPH <-> nitrite + H2O + NADP(+) | intracellular | 1.7.1.1, 1.7.1.2, 1.7.1.3 | HMPREF0675_3554 or HMPREF0675_3555 or HMPREF0675_3556 or HMPREF0675_3557 | -
ATP:carbamate phosphotransferase | ATP + carbamate <-> carbamoyl phosphate(2-) + ADP | intracellular | 2.7.2.2, 6.3.4.16 | HMPREF0675_3646 | -

Genes: HMPREF0675_4196, HMPREF0675_4197, HMPREF0675_4368, HMPREF0675_4580, MetaCyc_GHRZ_1186_MONOMER, MetaCyc_GHRZ_1187_MONOMER, MetaCyc_GHRZ_1358_MONOMER, MetaCyc_GHRZ_1567_MONOMER, HMPREF0675_3731, HMPREF0675_3740, MetaCyc_GHRZ_723_MONOMER, MetaCyc_GHRZ_731_MONOMER, HMPREF0675_3554, HMPREF0675_3555, HMPREF0675_3556, HMPREF0675_3557, MetaCyc_GHRZ_550_MONOMER, MetaCyc_GHRZ_552_MONOMER, MetaCyc_GHRZ_553_MONOMER, HMPREF0675_3095, HMPREF0675_3646, HMPREF0675_5039